oleate biosynthesis III (cyanobacteria) in an organism or community that the file does not name
Subsystem of GCA_900200035.1 (dienerlab/2026_strain_course), a genome-scale metabolic model of an organism or community that the file does not name. It holds 34 reactions and 4 genes.

- Acyl-CoA + 2-Acyl-sn-glycerol 3-phosphate → H+ + CoA + 1,2-diacyl-sn-glycerol 3-phosphate in the cytosol. Acyl-CoA:2-acyl-sn-glycerol-3-phosphate O-acyltransferase (EC 2.3.1.51), encoded by FZTC01000004_1_6 or FZTC01000034_1_179. KEGG R02242; MetaNetX MNXR107401.
- Glycerol-3-phosphate + Acyl-CoA → CoA + 2-Acyl-sn-glycerol 3-phosphate in the cytosol. Acyl-CoA:sn-glycerol-3-phosphate 2-O-acyltransferase (EC 2.3.1.15), encoded by FZTC01000009_1_42 or FZTC01000034_1_213. KEGG R06872; MetaNetX MNXR110603.
- H+ + Dodecanoyl-ACP + 1-dodecanoyl-sn-glycerol 3-phosphate → ACP + 1,2-didodecanoyl-sn-glycerol 3-phosphate in the cytosol. 1-tetradecanoyl-sn-glycerol 3-phosphate O-acyltransferase (n-C12:0) (EC 2.3.1.51), encoded by FZTC01000004_1_6 or FZTC01000034_1_179.
- H+ + Myristoyl-ACP + 1-tetradecanoyl-sn-glycerol 3-phosphate ⇌ ACP + 1,2-ditetradecanoyl-sn-glycerol 3-phosphate in the cytosol. 1-tetradecanoyl-sn-glycerol 3-phosphate O-acyltransferase (n-C14:0) (EC 2.3.1.51), encoded by FZTC01000004_1_6 or FZTC01000034_1_179. MetaNetX MNXR120588.
- Glycerol-3-phosphate + Myristoyl-ACP ⇌ ACP + 1-tetradecanoyl-sn-glycerol 3-phosphate in the cytosol. glycerol-3-phosphate acyltransferase (C14:0) (EC 2.3.1.15), encoded by FZTC01000009_1_42 or FZTC01000034_1_213. MetaNetX MNXR120583.
- H+ + Myristoyl-CoA + 1-tetradecanoyl-sn-glycerol 3-phosphate → CoA + 1,2-ditetradecanoyl-sn-glycerol 3-phosphate in the cytosol. myristoyl-1-acylglycerol-3-phosphate O-acyltransferase (EC 2.3.1.51), encoded by FZTC01000004_1_6 or FZTC01000034_1_179. MetaNetX MNXR120587.
- Tetradecenoyl-ACP + 1-tetradec-7-enoyl-sn-glycerol 3-phosphate → ACP + 1,2-ditetradec-7-enoyl-sn-glycerol 3-phosphate in the cytosol. 1-tetradec-7-enoyl-sn-glycerol 3-phosphate O-acyltransferase (n-C14:1) (EC 2.3.1.51), encoded by FZTC01000004_1_6 or FZTC01000034_1_179.
- Palmitoyl-ACP + 1-hexadecanoyl-sn-glycerol 3-phosphate → ACP + 1,2-dihexadecanoyl-sn-glycerol 3-phosphate in the cytosol. 1-hexadecanoyl-sn-glycerol 3-phosphate O-acyltransferase (n-C16:0) (EC 2.3.1.51), encoded by FZTC01000004_1_6 or FZTC01000034_1_179.
- Hexadecenoyl-ACP + 1-hexadec-9-enoyl-sn-glycerol 3-phosphate → ACP + 1,2-dihexadec-9-enoyl-sn-glycerol 3-phosphate in the cytosol. 1-hexadec-7-enoyl-sn-glycerol 3-phosphate O-acyltransferase (n-C16:1) (EC 2.3.1.51), encoded by FZTC01000004_1_6 or FZTC01000034_1_179.
- H+ + Octadecanoyl-ACP + 1-octadecanoyl-sn-glycerol 3-phosphate → ACP + 1,2-dioctadecanoyl-sn-glycerol 3-phosphate in the cytosol. 1-octadecanoyl-sn-glycerol 3-phosphate O-acyltransferase (n-C18:0) (EC 2.3.1.51), encoded by FZTC01000004_1_6 or FZTC01000034_1_179.
- Octadecenoyl-ACP + 1-octadec-11-enoyl-sn-glycerol 3-phosphate → ACP + 1,2-dioctadec-11-enoyl-sn-glycerol 3-phosphate in the cytosol. 1-octadec-7-enoyl-sn-glycerol 3-phosphate O-acyltransferase (n-C18:1) (EC 2.3.1.51), encoded by FZTC01000004_1_6 or FZTC01000034_1_179.
- Glycerol-3-phosphate + Dodecanoyl-ACP → ACP + 1-dodecanoyl-sn-glycerol 3-phosphate in the cytosol. glycerol-3-phosphate acyltransferase (C12:0) (EC 2.3.1.15), encoded by FZTC01000009_1_42 or FZTC01000034_1_213.
- H+ + Glycerol-3-phosphate + Tetradecenoyl-ACP → ACP + 1-tetradec-7-enoyl-sn-glycerol 3-phosphate in the cytosol. glycerol-3-phosphate acyltransferase (C14:1) (EC 2.3.1.15), encoded by FZTC01000009_1_42 or FZTC01000034_1_213.
- H+ + Glycerol-3-phosphate + Palmitoyl-ACP → ACP + 1-hexadecanoyl-sn-glycerol 3-phosphate in the cytosol. glycerol-3-phosphate acyltransferase (C16:0) (EC 2.3.1.15), encoded by FZTC01000009_1_42 or FZTC01000034_1_213.
- CoA + 1-hexadecanoyl-sn-glycerol 3-phosphate → H+ + Glycerol-3-phosphate + Palmitoyl-CoA in the cytosol. glycerol-3-phosphate: acyl-coa acyltransferase (16:0) (EC 2.3.1.15), encoded by FZTC01000009_1_42 or FZTC01000034_1_213.
- H+ + Glycerol-3-phosphate + Hexadecenoyl-ACP → ACP + 1-hexadec-9-enoyl-sn-glycerol 3-phosphate in the cytosol. glycerol-3-phosphate acyltransferase (C16:1) (EC 2.3.1.15), encoded by FZTC01000009_1_42 or FZTC01000034_1_213.
- Glycerol-3-phosphate + Octadecanoyl-ACP → ACP + 1-octadecanoyl-sn-glycerol 3-phosphate in the cytosol. glycerol-3-phosphate acyltransferase (C18:0) (EC 2.3.1.15), encoded by FZTC01000009_1_42 or FZTC01000034_1_213.
- H+ + strcoa + 1-octadecanoyl-sn-glycerol 3-phosphate → CoA + 1,2-dioctadecanoyl-sn-glycerol 3-phosphate in the cytosol. stearoyl-1-acylglycerol-3-phosphate O-acyltransferase (EC 2.3.1.51), encoded by FZTC01000004_1_6 or FZTC01000034_1_179.
- H+ + Glycerol-3-phosphate + Octadecenoyl-ACP → ACP + 1-octadec-11-enoyl-sn-glycerol 3-phosphate in the cytosol. glycerol-3-phosphate acyltransferase (C18:1) (EC 2.3.1.15), encoded by FZTC01000009_1_42 or FZTC01000034_1_213.
- Glycerol-3-phosphate + Myristoyl-CoA → CoA + 1-tetradecanoyl-sn-glycerol 3-phosphate in the cytosol. myristoyl-glycerol-3-phosphate O-acyltransferase (EC 2.3.1.15), encoded by FZTC01000009_1_42 or FZTC01000034_1_213.
- Glycerol-3-phosphate + strcoa → CoA + 1-octadecanoyl-sn-glycerol 3-phosphate in the cytosol. acyl-CoA:sn-glycerol-3-phosphate 1-O-acyltransferase (EC 2.3.1.15), encoded by FZTC01000009_1_42 or FZTC01000034_1_213.
- Glycerol-3-phosphate + fa11coa → CoA + 1-isoheptadecanoyl-sn-glycerol 3-phosphate in the cytosol. isoheptadecanoyl-glycerol-3-phosphate O-acyltransferase (EC 2.3.1.15), encoded by FZTC01000009_1_42 or FZTC01000034_1_213.
- fa11coa + 1-isoheptadecanoyl-sn-glycerol 3-phosphate → H+ + CoA + 1,2-diisoheptadecanoyl-sn-glycerol 3-phosphate in the cytosol. isoheptadecanoyl-1-acylglycerol-3-phosphate O-acyltransferase (EC 2.3.1.51), encoded by FZTC01000004_1_6 or FZTC01000034_1_179.
- Glycerol-3-phosphate + fa12coa → CoA + 1-anteisoheptadecanoyl-sn-glycerol 3-phosphate in the cytosol. anteisoheptadecanoyl-glycerol-3-phosphate O-acyltransferase (EC 2.3.1.15), encoded by FZTC01000009_1_42 or FZTC01000034_1_213.
- fa12coa + 1-anteisoheptadecanoyl-sn-glycerol 3-phosphate → H+ + CoA + 1,2-dianteisoheptadecanoyl-sn-glycerol 3-phosphate in the cytosol. anteisoheptadecanoyl-1-acylglycerol-3-phosphate O-acyltransferase (EC 2.3.1.51), encoded by FZTC01000004_1_6 or FZTC01000034_1_179.
- Glycerol-3-phosphate + fa1coa → CoA + 1-isotetradecanoyl-sn-glycerol 3-phosphate in the cytosol. isotetradecanoyl-glycerol-3-phosphate O-acyltransferase (EC 2.3.1.15), encoded by FZTC01000009_1_42 or FZTC01000034_1_213.
- fa1coa + 1-isotetradecanoyl-sn-glycerol 3-phosphate → H+ + CoA + 1,2-diisotetradecanoyl-sn-glycerol 3-phosphate in the cytosol. isotetradecanoyl-1-acylglycerol-3-phosphate O-acyltransferase (EC 2.3.1.51), encoded by FZTC01000004_1_6 or FZTC01000034_1_179.
- Glycerol-3-phosphate + fa3coa → CoA + 1-isopentadecanoyl-sn-glycerol 3-phosphate in the cytosol. isopentadecanoyl-glycerol-3-phosphate O-acyltransferase (EC 2.3.1.15), encoded by FZTC01000009_1_42 or FZTC01000034_1_213.
- fa3coa + 1-isopentadecanoyl-sn-glycerol 3-phosphate → H+ + CoA + 1,2-diisopentadecanoyl-sn-glycerol 3-phosphate in the cytosol. isopentadecanoyl-1-acylglycerol-3-phosphate O-acyltransferase (EC 2.3.1.51), encoded by FZTC01000004_1_6 or FZTC01000034_1_179.
- Glycerol-3-phosphate + fa4coa → CoA + 1-anteisopentadecanoyl-sn-glycerol 3-phosphate in the cytosol. anteisopentadecanoyl-glycerol-3-phosphate O-acyltransferase (EC 2.3.1.15), encoded by FZTC01000009_1_42 or FZTC01000034_1_213.
- fa4coa + 1-anteisopentadecanoyl-sn-glycerol 3-phosphate → H+ + CoA + 1,2-dianteisopentadecanoyl-sn-glycerol 3-phosphate in the cytosol. anteisopentadecanoyl-1-acylglycerol-3-phosphate O-acyltransferase (EC 2.3.1.51), encoded by FZTC01000004_1_6 or FZTC01000034_1_179.
- Glycerol-3-phosphate + fa6coa → CoA + 1-isohexadecanoyl-sn-glycerol 3-phosphate in the cytosol. isohexadecanoyl-glycerol-3-phosphate O-acyltransferase (EC 2.3.1.15), encoded by FZTC01000009_1_42 or FZTC01000034_1_213.
- fa6coa + 1-isohexadecanoyl-sn-glycerol 3-phosphate → H+ + CoA + 1,2-diisohexadecanoyl-sn-glycerol 3-phosphate in the cytosol. isohexadecanoyl-1-acylglycerol-3-phosphate O-acyltransferase (EC 2.3.1.51), encoded by FZTC01000004_1_6 or FZTC01000034_1_179.
- Palmitoyl-CoA + 1-hexadecanoyl-sn-glycerol 3-phosphate → CoA + 1,2-dihexadecanoyl-sn-glycerol 3-phosphate in the cytosol. palmitoyl-1-acylglycerol-3-phosphate O-acyltransferase (EC 2.3.1.51), encoded by FZTC01000004_1_6 or FZTC01000034_1_179.